One subsystem of reduced_model_S8 (LewisLabUCSD/iCHO3K), a genome-scale metabolic model of an organism or community that the file does not name: 19 reactions and 33 genes.

- NAD+ + estriol c ⇌ H+ + NADH + 16alpha-hydroxyestrone in the cytosol. GapFill-R04681, encoded by Hsd17b1 or Hsd17b12 or Hsd17b2 or LOC100762147 or Hsd17b8 or Hsd17b7.
- H+ + o2 + NADPH + pregnenolone → h2o + NADP+ + 17alpha-hydroxypregnenolone in the cytosol. Steroid 17Alpha-Monooxygenase, encoded by LOC100758683.
- NAD+ + 17alpha-hydroxypregnenolone → H+ + NADH + pregn-5-ene-3,20-dione-17-ol in the cytosol. 3Beta-Hydroxy-Delta5-Steroid Dehydrogenase, encoded by LOC100770922.
- pregn-5-ene-3,20-dione-17-ol → 17alpha-hydroxyprogesterone in the cytosol. Steroid Delta-Isomerase, encoded by LOC100767530.
- NAD+ + dehydroepiandrosterone → H+ + NADH + androst-5-ene-3,17-dione in the cytosol. 3Beta-Hydroxy-Delta5-Steroid Dehydrogenase, encoded by LOC100770922.
- androst-5-ene-3,17-dione → androst-4-ene-3,17-dione in the cytosol. Steroid Delta-Isomerase, encoded by LOC100767530.
- H+ + NADPH + androst-4-ene-3,17-dione ⇌ NADP+ + 5alpha-androstane-3,17-dione in the cytosol. Delta4-3-Oxosteroid 5Beta-Reductase, encoded by Akr1d1.
- 2 H+ + o2 + androst-4-ene-3,17-dione → h2o + 19-hydroxyandrostenedione in the cytosol. Unspecific Monooxygenase, encoded by LOC100766524 or LOC100750508 or LOC100754462 or LOC100765891 or LOC100765057 or LOC100769024 or LOC100759241 or LOC100751269 or LOC100755851 or LOC100769255 or LOC100761779 or LOC100754177 or LOC100772193 or LOC100766854 or LOC100771787 or LOC100772358 or LOC100774146.
- o2 + 19-hydroxyandrostenedione → hydrogen peroxide + 19-oxoandrostenedione in the cytosol. Unspecific Monooxygenase, encoded by LOC100766524 or LOC100750508 or LOC100754462 or LOC100765891 or LOC100765057 or LOC100769024 or LOC100759241 or LOC100751269 or LOC100755851 or LOC100769255 or LOC100761779 or LOC100754177 or LOC100772193 or LOC100766854 or LOC100771787 or LOC100772358 or LOC100774146.
- H+ + o2 + 19-oxoandrostenedione → h2o + formate + estrone cytosol in the cytosol. Unspecific Monooxygenase, encoded by LOC100766524 or LOC100750508 or LOC100754462 or LOC100765891 or LOC100765057 or LOC100769024 or LOC100759241 or LOC100751269 or LOC100755851 or LOC100769255 or LOC100761779 or LOC100754177 or LOC100772193 or LOC100766854 or LOC100771787 or LOC100772358 or LOC100774146.
- H+ + o2 + NADPH + estrone cytosol → h2o + NADP+ + 2-hydroxyestrone in the cytosol. RE1587 (EC 1.14.14.1), encoded by LOC100755851 and Por.
- s-adenosyl-l-methionine + 2-hydroxyestrone ⇌ H+ + s-adenosyl-l-homocysteine + 2-methoxyestrone in the cytosol. RE1630 (EC 2.1.1.6), encoded by Comt.
- s-adenosyl-l-methionine + 2-hydroxyestradiol-17beta ⇌ H+ + s-adenosyl-l-homocysteine + 2-methoxyestradiol-17beta in the cytosol. RE2386 (EC 2.1.1.6), encoded by Comt.
- H+ + o2 + NADPH + estrone cytosol → h2o + NADP+ + 16alpha-hydroxyestrone in the cytosol. RE2235 (EC 1.14.13.-, 1.14.14.1), encoded by LOC100751269.
- NAD+ + dehydroepiandrosterone → H+ + NADH + androst-5-ene-3,17-dione in the endoplasmic reticulum. 3Beta-Hydroxy-Delta5-Steroid Dehydrogenase, encoded by LOC100770922.
- androst-5-ene-3,17-dione → androst-4-ene-3,17-dione in the endoplasmic reticulum. Steroid Delta-Isomerase, encoded by LOC100767530.
- H+ + NADPH + tststerone c → NADP+ + 17beta-hydroxy-5alpha-androstan-3-one in the cytosol. 3-Oxo-5Alpha-Steroid 4-Dehydrogenase (NADP+), encoded by Srd5a2 or Srd5a3 or Srd5a1.
- NADP+ + 5alpha-androstane-3alpha,17beta-diol ⇌ H+ + NADPH + 17beta-hydroxy-5alpha-androstan-3-one in the cytosol. RE3108, encoded by LOC100752553.
- H+ + o2 + NADPH + estradiol c → h2o + NADP+ + 2-hydroxyestradiol-17beta in the cytosol. RE3013 (EC 1.14.14.1), encoded by LOC100758683.

Subsystem: ANDROGEN AND ESTROGEN SYNTHESIS AND METABOLISM